One subsystem of Aliivibrio_sp_A10_bc56_testmultiplegenomes (TheMEMOLab/SalmonMicrobialGenomeAtlas_SMGA), a genome-scale metabolic model of an organism or community that the file does not name: 12 reactions and 9 genes.
The model file names no subsystems; reactions are grouped by the subsystem or pathway that their identifiers have in BiGG, VMH, KEGG or MetaCyc, so a group may be only a fragment of its pathway.

- H2O + NAD+ + D-Erythrose 4-phosphate => 2 H+ + NADH + 4-Phospho-D-erythronate in the cytosol. D erythrose 4 phosphate NAD plus oxidoreductase (EC 1.2.1.72), encoded by Aliivibrio_sp._A10_bc56__testmultiplegenomes.RAST.CDS.614.
- NAD+ + 4-Phospho-D-erythronate <=> H+ + NADH + 2-Oxo-3-hydroxy-4-phosphobutanoate in the cytosol. 4 phospho D erythronate NAD plus 2 oxidoreductase (EC 1.1.1.290), encoded by Aliivibrio_sp._A10_bc56__testmultiplegenomes.RAST.CDS.190.
- 2-Oxoglutarate + O-Phospho-4-hydroxy-L-threonine <=> L-Glutamate + 2-Oxo-3-hydroxy-4-phosphobutanoate in the cytosol. O Phospho 4 hydroxy L threonine 2 oxoglutarate aminotransferase (EC 2.6.1.52), encoded by Aliivibrio_sp._A10_bc56__testmultiplegenomes.RAST.CDS.1985.
- ATP + Pyridoxine => H+ + ADP + Pyridoxine 5'-phosphate in the cytosol. ATP pyridoxine 5 phosphotransferase (EC 2.7.1.-, 2.7.1.35), encoded by Aliivibrio_sp._A10_bc56__testmultiplegenomes.RAST.CDS.520.
- O2 + Pyridoxine 5'-phosphate => Hydrogen peroxide + Pyridoxal 5'-phosphate in the cytosol. Pyridoxine 5 phosphate oxygen oxidoreductase (EC 1.4.3.5), encoded by Aliivibrio_sp._A10_bc56__testmultiplegenomes.RAST.CDS.4052.
- H2O + Pyridoxal 5'-phosphate => Phosphate + Pyridoxal in the cytosol. pyridoxal 5 phosphate phosphohydrolase (EC 3.1.3.74), encoded by Aliivibrio_sp._A10_bc56__testmultiplegenomes.RAST.CDS.980.
- ATP + Pyridoxal => H+ + ADP + Pyridoxal 5'-phosphate in the cytosol. ATP pyridoxal 5 phosphotransferase (EC 2.7.1.35), encoded by Aliivibrio_sp._A10_bc56__testmultiplegenomes.RAST.CDS.520.
- ATP + Pyridoxamine => H+ + ADP + Pyridoxamine 5'-phosphate in the cytosol. ATP pyridoxal 5 phosphotransferase (EC 2.7.1.35), encoded by Aliivibrio_sp._A10_bc56__testmultiplegenomes.RAST.CDS.520.
- H2O + O2 + Pyridoxamine 5'-phosphate => Hydrogen peroxide + Ammonium + Pyridoxal 5'-phosphate in the cytosol. Pyridoxamine 5 phosphate oxygen oxidoreductase deaminating (EC 1.4.3.5), encoded by Aliivibrio_sp._A10_bc56__testmultiplegenomes.RAST.CDS.4052.
- H2O + O-Phospho-4-hydroxy-L-threonine => Phosphate + 4-Hydroxy-L-threonine in the cytosol. O Phospho 4 hydroxy L threonine phospho lyase adding water (EC 4.2.3.1), encoded by Aliivibrio_sp._A10_bc56__testmultiplegenomes.RAST.CDS.585.
- NAD+ + O-Phospho-4-hydroxy-L-threonine <=> H+ + NADH + amopbut_L in the cytosol. NAD dependent threonine 4 phosphate dehydrogenase (EC 1.1.1.262), encoded by Aliivibrio_sp._A10_bc56__testmultiplegenomes.RAST.CDS.1343.
- 1-deoxy-D-xylulose 5-phosphate + 3a2opp => 2 H2O + H+ + Phosphate + Pyridoxine 5'-phosphate in the cytosol. pyridoxine 5 phosphate synthase (EC 2.6.99.2), encoded by Aliivibrio_sp._A10_bc56__testmultiplegenomes.RAST.CDS.554.

Genes: Aliivibrio_sp._A10_bc56__testmultiplegenomes.RAST.CDS.980, Aliivibrio_sp._A10_bc56__testmultiplegenomes.RAST.CDS.520, Aliivibrio_sp._A10_bc56__testmultiplegenomes.RAST.CDS.4052, Aliivibrio_sp._A10_bc56__testmultiplegenomes.RAST.CDS.614, Aliivibrio_sp._A10_bc56__testmultiplegenomes.RAST.CDS.190, Aliivibrio_sp._A10_bc56__testmultiplegenomes.RAST.CDS.1985, Aliivibrio_sp._A10_bc56__testmultiplegenomes.RAST.CDS.585, Aliivibrio_sp._A10_bc56__testmultiplegenomes.RAST.CDS.1343, Aliivibrio_sp._A10_bc56__testmultiplegenomes.RAST.CDS.554

Subsystem: Vitamin B6 metabolism